Path2Models BMID000000142451: C5-Branched dibasic acid metabolism
Organism: Streptomyces albus J1074
6 reactions and 9 genes.
The model assigns no subsystems; reactions are grouped by the KEGG pathway of their KEGG reaction, so a group may be only a fragment of its pathway. Arrows are two-way because the pipeline did not curate directions.

1. R03898 (MNXR15483_i), EC 4.2.1.35
   H2O + citraconate(2-) ⇌ D-erythro-3-methylmalate(2-)  (intracellular)
   Genes: XNR_1254 or XNR_1255
   KEGG R03898

2. (2R,3S)-3-methylmalate:NAD+ oxidoreductase (MNXR14719_i), EC 1.1.1.85, 1.1.1.n5
   NADH(2-) + CO(2) + 2-oxobutanoate ⇌ D-erythro-3-methylmalate(2-) + NAD(+)  (intracellular)
   Genes: XNR_1305
   KEGG R00994

3. (R)-2-Methylmalate hydro-lyase (MNXR7636_i), EC 4.2.1.35
   H2O + citraconate(2-) ⇌ D-citramalate(2-)  (intracellular)
   Genes: XNR_1254 or XNR_1255
   KEGG R03896

4. pyruvate:pyruvate acetaldehydetransferase (decarboxylating) (MNXR392_i), EC 2.2.1.6, 4.1.3.18
   H(+) + 2 pyruvate ⇌ CO(2) + 2-acetyllactate  (intracellular)
   Genes: XNR_1320 or XNR_1321 or XNR_4225
   KEGG R00006, R00226

5. 4-hydroxy-4-methyl-2-oxoglutarate pyruvate-lyase (pyruvate-forming) (MNXR7097_i), EC 4.1.3.17
   2 pyruvate ⇌ 4-hydroxy-4-methyl-2-oxoglutarate(2-)  (intracellular)
   Genes: XNR_3394
   KEGG R00008

6. Itaconate:CoA ligase (ADP-forming) (MNXR3139_i), EC 6.2.1.5
   CoA + itaconate(2-) + ATP ⇌ itaconyl-CoA(5-) + ADP + phosphate  (intracellular)
   Genes: XNR_3864 or XNR_3865
   KEGG R02404

Genes: XNR_1254, XNR_1255, XNR_1305, XNR_1320, XNR_1321, XNR_4225, XNR_3394, XNR_3864, XNR_3865